pyruvate fermentation to isobutanol (engineered) in an organism or community that the file does not name
Subsystem of HS (PaulineGHG/aucomana), a genome-scale metabolic model of an organism or community that the file does not name. It holds 3 reactions and 8 genes.

1. acetolactate synthase (ACETOLACTSYN-RXN)
   H+ + 2 pyruvate -> (S)-2-acetolactate + CO2  (cytosol)
   Genes: (CP000802_1_3885) or (CP000802_1_0083) or (CP000802_1_3884) or (CP000802_1_0084) or (CP000802_1_3986) or (CP000802_1_3985)

2. ketol-acid reductoisomerase (ACETOLACTREDUCTOISOM-RXN)
   (S)-2-acetolactate + NADPH + H+ -> (2R)-2,3-dihydroxy-3-methylbutanoate + NADP+  (cytosol)
   Genes: CP000802_1_3991

3. dihydroxy-acid dehydratase (DIHYDROXYISOVALDEHYDRAT-RXN)
   (2R)-2,3-dihydroxy-3-methylbutanoate -> H2O + 3-methyl-2-oxobutanoate  (cytosol)
   Genes: CP000802_1_3988

Genes: CP000802_1_3991, CP000802_1_3885, CP000802_1_0083, CP000802_1_3884, CP000802_1_0084, CP000802_1_3986, CP000802_1_3985, CP000802_1_3988